One subsystem of B_producta (DriesClose/Validation-PaRMMoSaHN), a genome-scale metabolic model of an organism or community that the file does not name: 12 reactions and 3 genes.

1. L-cysteinylglycine dipeptidase, EC 3.4.13.18
   H2O + Cys-Gly → Glycine + L-Cysteine  (cytosol)
   Genes: OCPOBL_06375 or OCPOBL_18560 or OCPOBL_24575

2. Nalpha-(beta-alanyl)-L-histidine hydrolase, EC 3.4.13.18
   H2O + Carnosine ⇌ beta-Alanine + L-Histidine  (cytosol)
   Genes: OCPOBL_06375 or OCPOBL_18560

3. alpha-Aminobutyryl histidine hydrolase, EC 3.4.13.18
   H2O + Homocarnosine ⇌ L-Histidine + GABA  (cytosol)
   Genes: OCPOBL_06375 or OCPOBL_18560

4. L-alanyl-gamma-L-glutamate peptidase, EC 3.4.13.18
   H2O + L-alanine-L-glutamate ⇌ L-Glutamate + L-Alanine  (cytosol)
   Genes: OCPOBL_06375 or OCPOBL_18560

5. aminopeptidase, EC 3.4.13.18
   H2O + ala-L-asp-L → L-Alanine + L-Aspartate  (cytosol)
   Genes: OCPOBL_06375 or OCPOBL_18560

6. aminopeptidase, EC 3.4.13.18
   H2O + Gly-Met → L-Methionine + Glycine  (cytosol)
   Genes: OCPOBL_06375 or OCPOBL_18560

7. aminopeptidase, EC 3.4.13.18
   H2O + gly-asp-L → L-Aspartate + Glycine  (cytosol)
   Genes: OCPOBL_06375 or OCPOBL_18560

8. aminopeptidase, EC 3.4.13.18
   H2O + Ala-Gln → L-Glutamine + L-Alanine  (cytosol)
   Genes: OCPOBL_06375 or OCPOBL_18560

9. aminopeptidase, EC 3.4.13.18
   H2O + L-alanylglycine → L-Alanine + Glycine  (cytosol)
   Genes: OCPOBL_06375 or OCPOBL_18560

10. aminopeptidase, EC 3.4.13.18
   H2O + Ala-His → L-Alanine + L-Histidine  (cytosol)
   Genes: OCPOBL_06375 or OCPOBL_18560

11. aminopeptidase, EC 3.4.13.18
   H2O + Ala-Leu → L-Alanine + L-Leucine  (cytosol)
   Genes: OCPOBL_06375 or OCPOBL_18560

12. aminopeptidase, EC 3.4.13.18
   H2O + Gly-Gln → L-Glutamine + Glycine  (cytosol)
   Genes: OCPOBL_06375 or OCPOBL_18560

Subsystem: glutathione degradation (DUG pathway-yeast)